One subsystem of Path2Models BMID000000140349, a genome-scale metabolic model of Neisseria meningitidis (strain alpha14): 26 reactions and 20 genes.
The model assigns no subsystems; reactions are grouped by the KEGG pathway of their KEGG reaction, so a group may be only a fragment of its pathway. Arrows are two-way because the pipeline did not curate directions.

- (6R)-5,10-methylenetetrahydrofolate + dUMP ⇌ dTMP + dihydrofolate(2-) in the intracellular. 5,10-Methylenetetrahydrofolate:dUMP C-methyltransferase (EC 2.1.1.45), encoded by NMO_1523 or MetaCyc_GJMX_1519_MONOMER.
- H(+) + NADH(2-) + dihydrofolate(2-) ⇌ (6S)-5,6,7,8-tetrahydrofolate + NAD(+) in the intracellular. 5,6,7,8-tetrahydrofolate:NAD+ oxidoreductase (EC 1.5.1.3), encoded by NMO_1732.
- H(+) + NADH(2-) + folate ⇌ dihydrofolate(2-) + NAD(+) in the intracellular. dihydrofolate:NAD+ oxidoreductase (EC 1.5.1.3), encoded by NMO_1732.
- H(+) + dihydrofolate(2-) + NADPH ⇌ NADP(+) + (6S)-5,6,7,8-tetrahydrofolate in the intracellular. 5,6,7,8-tetrahydrofolate:NADP+ oxidoreductase (EC 1.5.1.3), encoded by NMO_1732 or MetaCyc_GJMX_1729_MONOMER.
- H(+) + NADPH + folate ⇌ dihydrofolate(2-) + NADP(+) in the intracellular. dihydrofolate:NADP+ oxidoreductase (EC 1.5.1.3), encoded by NMO_1732.
- H(+) + (6R)-5,10-methylenetetrahydrofolate + NADPH ⇌ 5-methyltetrahydrofolate(2-) + NADP(+) in the intracellular. 5-methyltetrahydrofolate:NADP+ oxidoreductase (EC 1.5.1.20, 1.7.99.5), encoded by NMO_0840.
- H(+) + NADH(2-) + (6R)-5,10-methylenetetrahydrofolate ⇌ 5-methyltetrahydrofolate(2-) + NAD(+) in the intracellular. 5-methyltetrahydrofolate:NAD+ oxidoreductase (EC 1.5.1.20), encoded by NMO_0840 or MetaCyc_GJMX_845_MONOMER.
- L-methionine zwitterion + (6S)-5,6,7,8-tetrahydrofolate ⇌ homocysteine zwitterion + 5-methyltetrahydrofolate(2-) in the intracellular. 5-Methyltetrahydrofolate:L-homocysteine S-methyltransferase (EC 2.1.1.13, 2.1.1.14), encoded by NMO_0841.
- 2 H(+) + 2 reduced ferredoxin + (6R)-5,10-methylenetetrahydrofolate ⇌ 2 oxidized ferredoxin + 5-methyltetrahydrofolate(2-) in the intracellular. 5-methyltetrahydrofolate:ferredoxin oxidoreductase (EC 1.5.7.1), encoded by NMO_0840.
- H(+) + 5-methyltetrahydrofolate(2-) + dimethyl sulfide ⇌ trimethylsulfonium + (6S)-5,6,7,8-tetrahydrofolate in the intracellular. Trimethylsulfonium:tetrahydrofolate N-methyltransferase (EC 2.1.1.19), no gene assigned.
- H(+) + N(2)-formyl-N(1)-(5-phospho-D-ribosyl)glycinamide(2-) + (6S)-5,6,7,8-tetrahydrofolate ⇌ 10-formyltetrahydrofolate(2-) + N(1)-(5-phospho-D-ribosyl)glycinamide(1-) in the intracellular. 10-Formyltetrahydrofolate:5'-phosphoribosylglycinamide formyltransferase (EC 2.1.2.2), encoded by NMO_1377 or NMO_0323 or NMO_0883 or MetaCyc_GJMX_1365_MONOMER.
- 10-formyltetrahydrofolate(2-) + 5-amino-1-(5-phospho-D-ribosyl)imidazole-4-carboxamide(2-) ⇌ 5-formamido-1-(5-phospho-D-ribosyl)imidazole-4-carboxamide(2-) + (6S)-5,6,7,8-tetrahydrofolate in the intracellular. 10-Formyltetrahydrofolate:5'-phosphoribosyl-5-amino-4-imidazolecarboxamide formyltransferase (EC 2.1.2.3), encoded by NMO_0883 or NMO_0323 or NMO_1377 or MetaCyc_GJMX_886_MONOMER.
- (6R)-5,10-methylenetetrahydrofolate + H2O + glycine ⇌ L-serine + (6S)-5,6,7,8-tetrahydrofolate in the intracellular. 5,10-Methylenetetrahydrofolate:glycine hydroxymethyltransferase (EC 2.1.2.1), encoded by NMO_0956 or NMO_0457 or MetaCyc_GJMX_955_MONOMER.
- NH4(+) + dihydrolipoylprotein + (6R)-5,10-methylenetetrahydrofolate ⇌ (6S)-5,6,7,8-tetrahydrofolate + S(8)-aminomethyldihydrolipoylprotein in the intracellular. S-aminomethyldihydrolipoylprotein:(6S)-tetrahydrofolate aminomethyltransferase (ammonia-forming) (EC 2.1.2.10), encoded by NMO_0457 or NMO_0956.
- H2O + N(1)-(5-phospho-D-ribosyl)glycinamide(1-) + (6R)-5,10-methenyltetrahydrofolate ⇌ 2 H(+) + N(2)-formyl-N(1)-(5-phospho-D-ribosyl)glycinamide(2-) + (6S)-5,6,7,8-tetrahydrofolate in the intracellular. R04326 (EC 2.1.2.2), encoded by NMO_1377.
- (6S)-5,6,7,8-tetrahydrofolate + N-formylmethionyl-tRNA(fMet) ⇌ 10-formyltetrahydrofolate(2-) + Met-tRNA(Met) in the intracellular. 10-Formyltetrahydrofolate:L-methionyl-tRNA N-formyltransferase (EC 2.1.2.9), encoded by NMO_1926.
- H2O + (6R)-5,10-methenyltetrahydrofolate ⇌ H(+) + 10-formyltetrahydrofolate(2-) in the intracellular. 5,10-Methenyltetrahydrofolate 5-hydrolase (decyclizing) (EC 3.5.4.9, 6.3.4.3), encoded by NMO_0090 or MetaCyc_GJMX_90_MONOMER.
- ATP + formate + (6S)-5,6,7,8-tetrahydrofolate ⇌ 10-formyltetrahydrofolate(2-) + ADP + phosphate in the intracellular. Formate:tetrahydrofolate ligase (ADP-forming) (EC 3.5.4.9, 6.3.4.3), encoded by NMO_0323 or NMO_0883 or NMO_1377 or MetaCyc_GJMX_327_MONOMER.
- H2O + 10-formyltetrahydrofolate(2-) ⇌ H(+) + formate + (6S)-5,6,7,8-tetrahydrofolate in the intracellular. 10-Formyltetrahydrofolate amidohydrolase (EC 3.5.1.10), no gene assigned.
- 2 H(+) + 2 NADH(2-) + folate ⇌ (6S)-5,6,7,8-tetrahydrofolate + 2 NAD(+) in the intracellular. 5,6,7,8-tetrahydrofolate:NAD+ oxidoreductase (EC 1.5.1.3), encoded by NMO_1732.
- (6R)-5,10-methylenetetrahydrofolate + NAD(+) ⇌ NADH(2-) + (6R)-5,10-methenyltetrahydrofolate in the intracellular. 5,10-methylenetetrahydrofolate:NAD+ oxidoreductase (EC 1.5.1.15, 1.5.1.5), encoded by NMO_0090 or MetaCyc_GJMX_90_MONOMER.
- (6R)-5,10-methylenetetrahydrofolate + NADP(+) ⇌ (6R)-5,10-methenyltetrahydrofolate + NADPH in the intracellular. 5,10-methylenetetrahydrofolate:NADP+ oxidoreductase (EC 1.5.1.5), encoded by NMO_0090 or MetaCyc_GJMX_90_MONOMER.
- H(+) + ATP + 5-Formyltetrahydrofolate ⇌ H(+) + (6R)-5,10-methenyltetrahydrofolate + ADP + phosphate in the intracellular. 5-Formyltetrahydrofolate cyclo-ligase (ADP-forming) (EC 6.3.3.2), encoded by NMO_0069.
- H2O + (6R)-5,10-methenyltetrahydrofolate ⇌ H(+) + 5-Formyltetrahydrofolate in the intracellular. S-Aminomethyldihydrolipoylprotein:(6S)-tetrahydrofolate aminomethyltransferase (ammonia-forming) (EC 2.1.2.10), encoded by NMO_0457.
- 2 H(+) + 2 NADPH + folate ⇌ 2 NADP(+) + (6S)-5,6,7,8-tetrahydrofolate in the intracellular. 5,6,7,8-tetrahydrofolate:NADP+ oxidoreductase (EC 1.5.1.3), encoded by NMO_1732.
- D-alanine zwitterion + (6R)-5,10-methylenetetrahydrofolate + H2O ⇌ 2-methylserine zwitterion + (6S)-5,6,7,8-tetrahydrofolate in the intracellular. 5,10-Methylenetetrahydrofolate:D-alanine 2-hydroxymethyltransferase (EC 2.1.2.7), encoded by NMO_0457 or NMO_0956.

Subsystem: One carbon pool by folate